# Biosynthesis of various alkaloids - Novosphingobium sp. EMRT-2
KEGG pathway nor00996
Organism: Novosphingobium sp. EMRT-2 (Prokaryotes > Bacteria > Alphaproteobacteria > Novosphingobium)
Derived from the reference map by orthology, which does not show that the pathway is active here.
Class: Metabolism > Biosynthesis of other secondary metabolites

[Reactions]
- Feruloyl-CoA => 4-Hydroxy-3-methoxyphenyl-beta-hydroxypropanoyl-CoA. Feruloyl-CoA + H2O <=> 4-Hydroxy-3-methoxyphenyl-beta-hydroxypropanoyl-CoA (R05772, EC 4.1.2.61). Catalysed by feruloyl-CoA hydratase/lyase: FA702_13690.
- 4-Hydroxy-3-methoxyphenyl-beta-hydroxypropanoyl-CoA <=> 4-Hydroxy-3-methoxy-benzaldehyde + Acetyl-CoA (R05773, EC 4.1.2.61). Catalysed by feruloyl-CoA hydratase/lyase: FA702_13690.
